MetaCyc:phylloquinol biosynthesis in an organism or community that the file does not name
Subsystem of Model Exported from COBRA Toolbox (emilpaulitz/PCM), a genome-scale metabolic model of an organism or community that the file does not name. It holds 3 reactions and 1 gene.

1. phytyl-diphosphate:2-carboxy-1,4-naphthoquinone phytyltransferase, EC 2.5.1.130
   [PR010401] Phytyl_diphosphate + 2-Carboxy-1,4-naphthoquinone → CO2, carbon dioxide + Diphosphate, Pyrophosphate + 2-Phytyl-1,4-naphthoquinone  (chloroplast)
   Note: Evidence and GPR from Uniprot or BRENDA

2. NADPH:demethylphylloquinone oxidoreductase, EC 1.6.5.12
   NADPH + H+, proton + 2-Phytyl-1,4-naphthoquinone ⇌ NADP+ + Demethylphylloquinol  (chloroplast)
   Genes: LOC113356398

3. S-adenosyl-L-methionine:2-phytyl-1,4-naphthoquinol C-methyltransferase, EC 2.1.1.329
   S-Adenosylmethionine + Demethylphylloquinol ⇌ Adenosylhomocysteine + H+, proton + Phylloquinol  (chloroplast)